# Caprolactam degradation - Microbulbifer sp. A4B17
KEGG pathway mii00930
Organism: Microbulbifer sp. A4B17 (Prokaryotes > Bacteria > other Gammaproteobacteria > Microbulbifer)
Projected from a reference pathway through KEGG orthologs, so not all of it need apply to this organism.
Class: Metabolism > Xenobiotics biodegradation and metabolism

[Reactions]
epsilon-Caprolactone => 6-Hydroxyhexanoic acid. epsilon-Caprolactone + H2O <=> 6-Hydroxyhexanoic acid (R03751, EC 3.1.1.17). Catalysed by gluconolactonase: BTJ40_09340, BTJ40_10885.
5-Carboxy-2-pentenoyl-CoA => (3S)-3-Hydroxyadipyl-CoA. 5-Carboxy-2-pentenoyl-CoA + H2O <=> (3S)-3-Hydroxyadipyl-CoA (R06942, EC 4.2.1.17). Catalysed by 3-hydroxyacyl-CoA dehydrogenase / enoyl-CoA hydratase / 3-hydroxybutyryl-CoA epimerase: BTJ40_20320; 3-hydroxyacyl-CoA dehydrogenase / enoyl-CoA hydratase / 3-hydroxybutyryl-CoA epimerase / enoyl-CoA isomerase: BTJ40_08420.
(3S)-3-Hydroxyadipyl-CoA => 3-Oxoadipyl-CoA. (3S)-3-Hydroxyadipyl-CoA + NAD+ <=> 3-Oxoadipyl-CoA + NADH + H+ (R06941, EC 1.1.1.35). Catalysed by 3-hydroxyacyl-CoA dehydrogenase / enoyl-CoA hydratase / 3-hydroxybutyryl-CoA epimerase: BTJ40_20320; 3-hydroxyacyl-CoA dehydrogenase / enoyl-CoA hydratase / 3-hydroxybutyryl-CoA epimerase / enoyl-CoA isomerase: BTJ40_08420.
